One subsystem of Path2Models BMID000000142434, a genome-scale metabolic model of Propionibacterium acnes HL096PA1: 33 reactions and 40 genes.
The model assigns no subsystems; reactions are grouped by the KEGG pathway of their KEGG reaction, so a group may be only a fragment of its pathway. Arrows are two-way because the pipeline did not curate directions.

- D-fructofuranose 1,6-bisphosphate(4-) <-> D-glyceraldehyde 3-phosphate + glycerone phosphate in the intracellular. D-fructose-1,6-bisphosphate D-glyceraldehyde-3-phosphate-lyase (glycerone-phosphate-forming) (EC 4.1.2.13), encoded by PAGK_1924 or PAGK_1936.
- H(+) + NADH(2-) + 3-phosphonato-D-glyceroyl phosphate(4-) <-> D-glyceraldehyde 3-phosphate + NAD(+) + phosphate in the intracellular. D-glyceraldehyde-3-phosphate:NAD+ oxidoreductase (phosphorylating) (EC 1.2.1.12, 1.2.1.13, 1.2.1.59), encoded by PAGK_1318.
- glycerone phosphate <-> D-glyceraldehyde 3-phosphate in the intracellular. D-glyceraldehyde-3-phosphate aldose-ketose-isomerase (EC 5.3.1.1), encoded by PAGK_1316.
- H(+) + 3-phosphonato-D-glyceroyl phosphate(4-) + NADPH <-> NADP(+) + D-glyceraldehyde 3-phosphate + phosphate in the intracellular. D-glyceraldehyde-3-phosphate:NADP+ oxidoreductase (phosphorylating) (EC 1.2.1.13, 1.2.1.59), encoded by PAGK_1318.
- H(+) + NADH(2-) + pyruvate <-> (S)-lactate + NAD(+) in the intracellular. (S)-Lactate:NAD+ oxidoreductase (EC 1.1.1.27), encoded by PAGK_0011 or PAGK_1262 or PAGK_1868.
- H(+) + NADH(2-) + Enzyme N6-(lipoyl)lysine <-> dihydrolipoylprotein + NAD(+) in the intracellular. enzyme N6-(dihydrolipoyl)lysine:NAD+ oxidoreductase (EC 1.8.1.4), encoded by PAGK_0927 or PAGK_1650 or PAGK_0894 or PAGK_1436 or PAGK_1819 or PAGK_1820 or PAGK_1163 or PAGK_1985 or PAGK_1986 or PAGK_1987.
- dihydrolipoylprotein + acetyl-CoA(4-) <-> CoA + [Dihydrolipoyllysine-residue acetyltransferase] S-acetyldihydrolipoyllysine in the intracellular. acetyl-CoA:enzyme N6-(dihydrolipoyl)lysine S-acetyltransferase (EC 2.3.1.12), encoded by PAGK_1985 or PAGK_0927 or PAGK_1163 or PAGK_1650 or PAGK_1986 or PAGK_1987.
- H(+) + [Dihydrolipoyllysine-residue acetyltransferase] S-acetyldihydrolipoyllysine + Thiamine diphosphate <-> 2-Hydroxyethyl-ThPP + Enzyme N6-(lipoyl)lysine in the intracellular. R03270 (EC 1.2.4.1), encoded by PAGK_1163 or PAGK_1986 or PAGK_1987 or PAGK_0927 or PAGK_1650 or PAGK_1985.
- H(+) + H(+) + pyruvate + Thiamine diphosphate <-> CO(2) + 2-Hydroxyethyl-ThPP in the intracellular. pyruvate:thiamin diphosphate acetaldehydetransferase (decarboxylating) (EC 1.2.4.1, 2.2.1.6, 4.1.1.1), encoded by PAGK_1163 or PAGK_1986 or PAGK_1987 or PAGK_0808 or PAGK_0927 or PAGK_1650 or PAGK_1985.
- H(+) + CO(2) + reduced ferredoxin + acetyl-CoA(4-) <-> CoA + oxidized ferredoxin + pyruvate in the intracellular. pyruvate:ferredoxin 2-oxidoreductase (CoA-acetylating) (EC 1.2.7.-, 1.2.7.1), encoded by PAGK_0927 or PAGK_1163 or PAGK_1650 or PAGK_1985 or PAGK_1986 or PAGK_1987 or PAGK_0190.
- pyruvate + ATP <-> H(+) + ADP + phosphoenolpyruvate in the intracellular. ATP:pyruvate 2-O-phosphotransferase (EC 2.7.1.40), encoded by PAGK_1359 or PAGK_1311.
- H2O + phosphoenolpyruvate <-> 2-phospho-D-glycerate in the intracellular. 2-phospho-D-glycerate hydro-lyase (phosphoenolpyruvate-forming) (EC 4.2.1.11), encoded by PAGK_0565.
- 3-phospho-D-glycerate <-> 2-phospho-D-glycerate in the intracellular. 2-Phospho-D-glycerate 2,3-phosphomutase (EC 5.4.2.1, 5.4.2.4), encoded by PAGK_0384 or PAGK_0431 or PAGK_1297 or PAGK_1324.
- H(+) + D-fructofuranose 1,6-bisphosphate(4-) + ADP <-> ATP + beta-D-fructofuranose 6-phosphate(2-) in the intracellular. ATP:D-fructose-6-phosphate 1-phosphotransferase (EC 2.7.1.11), encoded by PAGK_0090 or PAGK_0148 or PAGK_2171.
- beta-D-fructofuranose 6-phosphate(2-) <-> alpha-D-glucose 6-phosphate(2-) in the intracellular. alpha-D-Glucose 6-phosphate ketol-isomerase (EC 5.3.1.9), encoded by PAGK_2030.
- 2 H(+) + alpha-D-glucose 6-phosphate(2-) + Protein histidine <-> D-glucopyranose + Protein N(pi)-phospho-L-histidine in the intracellular. Protein-N(pai)-phosphohistidine:sugar N(pai)-phosphotransferase (EC 2.7.1.69), encoded by PAGK_0320 or PAGK_0321 or PAGK_1449.
- 2 H(+) + arbutin 6-phosphate + Protein histidine <-> hydroquinone O-beta-D-glucopyranoside + Protein N(pi)-phospho-L-histidine in the intracellular. Protein-N(pai)-phosphohistidine:sugar N(pai)-phosphotransferase (EC 2.7.1.69), encoded by PAGK_0320 or PAGK_1449.
- 2 H(+) + salicin-6-phosphate + Protein histidine <-> salicin + Protein N(pi)-phospho-L-histidine in the intracellular. Protein-N(pai)-phosphohistidine:sugar N(pai)-phosphotransferase (EC 2.7.1.69), encoded by PAGK_0320 or PAGK_1449.
- alpha-D-glucose 6-phosphate(2-) <-> alpha-D-glucose 1-phosphate(2-) in the intracellular. alpha-D-Glucose 1-phosphate 1,6-phosphomutase (EC 5.4.2.10, 5.4.2.2, 5.4.2.5, 5.4.2.6, 5.4.2.8), encoded by PAGK_1048.
- alpha-D-glucose 6-phosphate(2-) <-> beta-D-glucose 6-phosphate(2-) in the intracellular. alpha-D-Glucose 6-phosphate ketol-isomerase (EC 5.1.3.15, 5.3.1.9), encoded by PAGK_2030 or PAGK_1964.
- beta-D-fructofuranose 6-phosphate(2-) <-> beta-D-glucose 6-phosphate(2-) in the intracellular. D-glucose-6-phosphate aldose-ketose-isomerase (EC 5.3.1.9), encoded by PAGK_2030.
- H(+) + beta-D-glucose 6-phosphate(2-) + ADP <-> beta-D-glucose + ATP in the intracellular. ATP:beta-D-glucose 6-phosphotransferase (EC 2.7.1.1, 2.7.1.2), encoded by PAGK_1405 or PAGK_2018.
- beta-D-glucose + an oligophosphate <-> an oligophosphate + beta-D-glucose 6-phosphate(2-) in the intracellular. Polyphosphate:D-glucose 6-phosphotransferase (EC 2.7.1.63), encoded by PAGK_2018 or PAGK_1405.
- an oligophosphate + alpha-D-glucose <-> an oligophosphate + alpha-D-glucose 6-phosphate(2-) in the intracellular. Polyphosphate:D-glucose 6-phosphotransferase (EC 2.7.1.63), encoded by PAGK_2018 or PAGK_1405.
- H(+) + alpha-D-glucose 6-phosphate(2-) + ADP <-> ATP + alpha-D-glucose in the intracellular. ATP:alpha-D-glucose 6-phosphotransferase (EC 2.7.1.1, 2.7.1.2), encoded by PAGK_1405 or PAGK_2018.
- H2O + alpha-D-glucose 6-phosphate(2-) <-> phosphate + alpha-D-glucose in the intracellular. alpha-D-Glucose 6-phosphate phosphohydrolase (EC 3.1.3.9), encoded by PAGK_1405 or PAGK_2018.
- H(+) + AMP + alpha-D-glucose 6-phosphate(2-) <-> ADP + alpha-D-glucose in the intracellular. ADP:D-glucose 6-phosphotransferase (EC 2.7.1.147), encoded by PAGK_1405 or PAGK_2018.
- H2O + arbutin 6-phosphate <-> hydroquinone + beta-D-glucose 6-phosphate(2-) in the intracellular. Arbutin 6-phosphate glucohydrolase (EC 3.2.1.86), encoded by PAGK_0057 or PAGK_1008.
- H2O + salicin-6-phosphate <-> salicyl alcohol + beta-D-glucose 6-phosphate(2-) in the intracellular. Salicin 6-phosphate glucohydrolase (EC 3.2.1.86), encoded by PAGK_0057 or PAGK_1008.
- H(+) + AMP + beta-D-glucose 6-phosphate(2-) <-> beta-D-glucose + ADP in the intracellular. ADP:D-glucose 6-phosphotransferase (EC 2.7.1.147), encoded by PAGK_1405 or PAGK_2018.
- H2O + D-fructofuranose 1,6-bisphosphate(4-) <-> beta-D-fructofuranose 6-phosphate(2-) + phosphate in the intracellular. D-Fructose-1,6-bisphosphate 1-phosphohydrolase (EC 3.1.3.11), encoded by PAGK_0090 or PAGK_0148 or PAGK_2171.
- H(+) + AMP + D-fructofuranose 1,6-bisphosphate(4-) <-> ADP + beta-D-fructofuranose 6-phosphate(2-) in the intracellular. ADP:D-fructose-6-phosphate 1-phosphotransferase (EC 2.7.1.146), encoded by PAGK_0090 or PAGK_0148 or PAGK_2171.
- 3-phosphonato-D-glyceroyl phosphate(4-) + ADP <-> 3-phospho-D-glycerate + ATP in the intracellular. ATP:3-phospho-D-glycerate 1-phosphotransferase (EC 2.7.2.3), encoded by PAGK_1317.

Genes: PAGK_1924, PAGK_1936, PAGK_1163, PAGK_1986, PAGK_1987, PAGK_0808, PAGK_0927, PAGK_1650, PAGK_1985, PAGK_0011, PAGK_1262, PAGK_1868, PAGK_1359, PAGK_1311, PAGK_0565, PAGK_0384, PAGK_0431, PAGK_1297, PAGK_1324, PAGK_1318, PAGK_1316, PAGK_0090, PAGK_0148, PAGK_2171, PAGK_0320, PAGK_0321, PAGK_1449, PAGK_2030, PAGK_1048, PAGK_1405, PAGK_2018, PAGK_1964, PAGK_0894, PAGK_1436, PAGK_1819, PAGK_1820, PAGK_1317, PAGK_0057, PAGK_1008, PAGK_0190

Subsystem: Glycolysis / Gluconeogenesis